Lysine Metabolism in an organism or community that the file does not name
Subsystem of iECB_1328 (pascalaldo/bigg_models_data), a genome-scale metabolic model of an organism or community that the file does not name. It holds 3 reactions and 3 genes.

1. Piperideine dehydrogenase, EC 1.5.1
   Piperideine + 2 H2O + NAD+ => H+ + 5-Aminopentanoate + NADH  (cytosol)
   Genes: ECB_02990

2. glutarate-semialdehyde:NAD+ oxidoreductase, EC 1.2.1.20
   5-Oxopentanoate + H2O + NAD+ <=> 2 H+ + NADH + Glutarate  (cytosol)
   Genes: ECB_02517

3. glutaryl-CoA synthetase, EC 6.2.1.6
   CoA + Glutarate + ATP => Glutaryl-CoA + Phosphate + ADP  (cytosol)
   Genes: ECB_00688

Genes: ECB_02990, ECB_02517, ECB_00688